output_orthofinder_from_HS (PaulineGHG/aucomana): reductive TCA cycle II
Organism: an organism or community that the file does not name
6 reactions and 14 genes.

reaction | equation | compartment | EC | gene rule | PMID
ACONITATEDEHYDR-RXN: aconitate hydratase 1 | citrate <-> cis-aconitate + H2O | cytosol | - | (LF82_0018) or (LF82_0019) | -
ACONITATEHYDR-RXN: cis-aconitate hydratase | cis-aconitate + H2O <-> D-threo-isocitrate | cytosol | - | (LF82_0018) or (LF82_0019) | -
FUMHYDR-RXN: fumarate hydratase | (S)-malate <-> H2O + fumarate | cytosol | - | (LF82_0777) or (LF82_0778) or (LF82_0776) | -
R601-RXN: fumarate reductase, D subunit | a menaquinol + fumarate <-> a menaquinone + succinate | cytosol | - | (LF82_0732) or (LF82_0734) or (LF82_0733) or (LF82_0735) | -
SUCCCOASYN-RXN: succinate-CoA ligase | succinate + CoA + ATP <-> succinyl-CoA + ADP + phosphate | cytosol | - | (LF82_2197) or (LF82_2198) | -
MALATE-DEH-RXN: malate dehydrogenase (oxaloacetate-decarboxylating) | (S)-malate + NAD+ <-> oxaloacetate + NADH + H+ | cytosol | - | (LF82_1284) or (LF82_2638) or (LF82_1254) | -

Genes: LF82_0018, LF82_0019, LF82_0777, LF82_0778, LF82_0776, LF82_1284, LF82_2638, LF82_1254, LF82_0732, LF82_0734, LF82_0733, LF82_0735, LF82_2197, LF82_2198